Metabolic pathways - Chryseobacterium sp. C-71 (part 1 of 6)
KEGG pathway ctur01100
Organism: Chryseobacterium sp. C-71 (Prokaryotes > Bacteria > Bacteroidota > Chryseobacterium)
The steps and any description are KEGG's general ones. This genome's genes are matched to them by orthology.
Class: Pathway map

Fatty acid biosynthesis, elongation (module M00083, complete in this genome):
1) Acetyl-[acyl-carrier protein] + Malonyl-[acyl-carrier protein] <=> Acetoacetyl-[acp]. Acetyl-[acyl-carrier protein] + Malonyl-[acyl-carrier protein] <=> Acetoacetyl-[acp] + CO2 + Acyl-carrier protein (R04355, EC 2.3.1.179, 2.3.1.41). Catalysed by 3-oxoacyl-[acyl-carrier-protein] synthase I: LNP04_09660; 3-oxoacyl-[acyl-carrier-protein] synthase II: fabF (LNP04_08510), LNP04_09600, fabF (LNP04_12405).
2) Acetoacetyl-[acp] <=> (3R)-3-Hydroxybutanoyl-[acyl-carrier protein]. (3R)-3-Hydroxybutanoyl-[acyl-carrier protein] + NADP+ <=> Acetoacetyl-[acp] + NADPH + H+ (R04533, EC 1.1.1.100). Catalysed by 3-oxoacyl-[acyl-carrier protein] reductase: fabG (LNP04_09665), fabG (LNP04_11320), LNP04_11435.
3) (3R)-3-Hydroxybutanoyl-[acyl-carrier protein] <=> But-2-enoyl-[acyl-carrier protein]. (3R)-3-Hydroxybutanoyl-[acyl-carrier protein] <=> But-2-enoyl-[acyl-carrier protein] + H2O (R04428, EC 4.2.1.59). Catalysed by 3-hydroxyacyl-[acyl-carrier-protein] dehydratase: LNP04_09625; UDP-3-O-[3-hydroxymyristoyl] N-acetylglucosamine deacetylase / 3-hydroxyacyl-[acyl-carrier-protein] dehydratase: LNP04_06255.
4) But-2-enoyl-[acyl-carrier protein] <=> Butyryl-[acp]. Butyryl-[acp] + NAD+ <=> But-2-enoyl-[acyl-carrier protein] + NADH + H+ (R04429, EC 1.3.1.9). Catalysed by enoyl-[acyl-carrier protein] reductase I: LNP04_01570; enoyl-[acyl-carrier protein] reductase II: LNP04_05185. Alternatively: Butyryl-[acp] + NADP+ <=> But-2-enoyl-[acyl-carrier protein] + NADPH + H+ (R04430, EC 1.3.1.10). Catalysed by enoyl-[acyl-carrier protein] reductase I: LNP04_01570.
5) Butyryl-[acp] + Malonyl-[acyl-carrier protein] <=> 3-Oxohexanoyl-[acp]. Butyryl-[acp] + Malonyl-[acyl-carrier protein] <=> 3-Oxohexanoyl-[acp] + CO2 + Acyl-carrier protein (R04952, EC 2.3.1.179, 2.3.1.41). Catalysed by 3-oxoacyl-[acyl-carrier-protein] synthase I: LNP04_09660; 3-oxoacyl-[acyl-carrier-protein] synthase II: fabF, LNP04_09600.
6) 3-Oxohexanoyl-[acp] <=> (3R)-3-Hydroxyhexanoyl-[acyl-carrier protein]. (3R)-3-Hydroxyhexanoyl-[acyl-carrier protein] + NADP+ <=> 3-Oxohexanoyl-[acp] + NADPH + H+ (R04953, EC 1.1.1.100). Catalysed by 3-oxoacyl-[acyl-carrier protein] reductase: fabG, LNP04_11435.
7) (3R)-3-Hydroxyhexanoyl-[acyl-carrier protein] <=> trans-Hex-2-enoyl-[acp]. (3R)-3-Hydroxyhexanoyl-[acyl-carrier protein] <=> trans-Hex-2-enoyl-[acp] + H2O (R04954, EC 4.2.1.59). Catalysed by 3-hydroxyacyl-[acyl-carrier-protein] dehydratase: LNP04_09625; UDP-3-O-[3-hydroxymyristoyl] N-acetylglucosamine deacetylase / 3-hydroxyacyl-[acyl-carrier-protein] dehydratase: LNP04_06255.
8) trans-Hex-2-enoyl-[acp] <=> Hexanoyl-[acp]. Hexanoyl-[acp] + NAD+ <=> trans-Hex-2-enoyl-[acp] + NADH + H+ (R04955, EC 1.3.1.9). Catalysed by enoyl-[acyl-carrier protein] reductase I: LNP04_01570; enoyl-[acyl-carrier protein] reductase II: LNP04_05185. Alternatively: Hexanoyl-[acp] + NADP+ <=> trans-Hex-2-enoyl-[acp] + NADPH + H+ (R04956, EC 1.3.1.10). Catalysed by enoyl-[acyl-carrier protein] reductase I: LNP04_01570.
9) Hexanoyl-[acp] + Malonyl-[acyl-carrier protein] <=> 3-Oxooctanoyl-[acp]. Hexanoyl-[acp] + Malonyl-[acyl-carrier protein] <=> 3-Oxooctanoyl-[acp] + CO2 + Acyl-carrier protein (R04957, EC 2.3.1.179, 2.3.1.41). Catalysed by 3-oxoacyl-[acyl-carrier-protein] synthase I: LNP04_09660; 3-oxoacyl-[acyl-carrier-protein] synthase II: fabF, LNP04_09600.
10) 3-Oxooctanoyl-[acp] <=> (3R)-3-Hydroxyoctanoyl-[acyl-carrier protein]. (3R)-3-Hydroxyoctanoyl-[acyl-carrier protein] + NADP+ <=> 3-Oxooctanoyl-[acp] + NADPH + H+ (R04536, EC 1.1.1.100). Catalysed by 3-oxoacyl-[acyl-carrier protein] reductase: fabG, LNP04_11435.
11) (3R)-3-Hydroxyoctanoyl-[acyl-carrier protein] <=> trans-Oct-2-enoyl-[acp]. (3R)-3-Hydroxyoctanoyl-[acyl-carrier protein] <=> trans-Oct-2-enoyl-[acp] + H2O (R04537, EC 4.2.1.59). Catalysed by 3-hydroxyacyl-[acyl-carrier-protein] dehydratase: LNP04_09625; UDP-3-O-[3-hydroxymyristoyl] N-acetylglucosamine deacetylase / 3-hydroxyacyl-[acyl-carrier-protein] dehydratase: LNP04_06255.
12) trans-Oct-2-enoyl-[acp] <=> Octanoyl-[acp]. Octanoyl-[acp] + NAD+ <=> trans-Oct-2-enoyl-[acp] + NADH + H+ (R04958, EC 1.3.1.9). Catalysed by enoyl-[acyl-carrier protein] reductase I: LNP04_01570; enoyl-[acyl-carrier protein] reductase II: LNP04_05185. Alternatively: Octanoyl-[acp] + NADP+ <=> trans-Oct-2-enoyl-[acp] + NADPH + H+ (R04959, EC 1.3.1.10). Catalysed by enoyl-[acyl-carrier protein] reductase I: LNP04_01570.
13) Octanoyl-[acp] + Malonyl-[acyl-carrier protein] <=> 3-Oxodecanoyl-[acp]. Octanoyl-[acp] + Malonyl-[acyl-carrier protein] <=> 3-Oxodecanoyl-[acp] + CO2 + Acyl-carrier protein (R04960, EC 2.3.1.179, 2.3.1.41). Catalysed by 3-oxoacyl-[acyl-carrier-protein] synthase I: LNP04_09660; 3-oxoacyl-[acyl-carrier-protein] synthase II: fabF, LNP04_09600.
14) 3-Oxodecanoyl-[acp] <=> (3R)-3-Hydroxydecanoyl-[acyl-carrier protein]. (3R)-3-Hydroxydecanoyl-[acyl-carrier protein] + NADP+ <=> 3-Oxodecanoyl-[acp] + NADPH (R04534, EC 1.1.1.100). Catalysed by 3-oxoacyl-[acyl-carrier protein] reductase: fabG, LNP04_11435.
15) (3R)-3-Hydroxydecanoyl-[acyl-carrier protein] <=> trans-Dec-2-enoyl-[acp]. (3R)-3-Hydroxydecanoyl-[acyl-carrier protein] <=> trans-Dec-2-enoyl-[acp] + H2O (R04535, EC 4.2.1.59). Catalysed by 3-hydroxyacyl-[acyl-carrier-protein] dehydratase: LNP04_09625; UDP-3-O-[3-hydroxymyristoyl] N-acetylglucosamine deacetylase / 3-hydroxyacyl-[acyl-carrier-protein] dehydratase: LNP04_06255.
16) trans-Dec-2-enoyl-[acp] <=> Decanoyl-[acp]. Decanoyl-[acp] + NAD+ <=> trans-Dec-2-enoyl-[acp] + NADH + H+ (R04961, EC 1.3.1.9). Catalysed by enoyl-[acyl-carrier protein] reductase I: LNP04_01570; enoyl-[acyl-carrier protein] reductase II: LNP04_05185. Alternatively: Decanoyl-[acp] + NADP+ <=> trans-Dec-2-enoyl-[acp] + NADPH + H+ (R04962, EC 1.3.1.10). Catalysed by enoyl-[acyl-carrier protein] reductase I: LNP04_01570.
17) Decanoyl-[acp] + Malonyl-[acyl-carrier protein] <=> 3-Oxododecanoyl-[acp]. Decanoyl-[acp] + Malonyl-[acyl-carrier protein] <=> 3-Oxododecanoyl-[acp] + CO2 + Acyl-carrier protein (R04963, EC 2.3.1.179, 2.3.1.41). Catalysed by 3-oxoacyl-[acyl-carrier-protein] synthase I: LNP04_09660; 3-oxoacyl-[acyl-carrier-protein] synthase II: fabF, LNP04_09600.
18) 3-Oxododecanoyl-[acp] <=> (3R)-3-Hydroxydodecanoyl-[acyl-carrier protein]. (3R)-3-Hydroxydodecanoyl-[acyl-carrier protein] + NADP+ <=> 3-Oxododecanoyl-[acp] + NADPH + H+ (R04964, EC 1.1.1.100). Catalysed by 3-oxoacyl-[acyl-carrier protein] reductase: fabG, LNP04_11435.
19) (3R)-3-Hydroxydodecanoyl-[acyl-carrier protein] <=> trans-Dodec-2-enoyl-[acp]. (3R)-3-Hydroxydodecanoyl-[acyl-carrier protein] <=> trans-Dodec-2-enoyl-[acp] + H2O (R04965, EC 4.2.1.59). Catalysed by 3-hydroxyacyl-[acyl-carrier-protein] dehydratase: LNP04_09625; UDP-3-O-[3-hydroxymyristoyl] N-acetylglucosamine deacetylase / 3-hydroxyacyl-[acyl-carrier-protein] dehydratase: LNP04_06255.
20) trans-Dodec-2-enoyl-[acp] <=> Dodecanoyl-[acyl-carrier protein]. Dodecanoyl-[acyl-carrier protein] + NAD+ <=> trans-Dodec-2-enoyl-[acp] + NADH + H+ (R04724, EC 1.3.1.9). Catalysed by enoyl-[acyl-carrier protein] reductase I: LNP04_01570; enoyl-[acyl-carrier protein] reductase II: LNP04_05185. Alternatively: Dodecanoyl-[acyl-carrier protein] + NADP+ <=> trans-Dodec-2-enoyl-[acp] + NADPH + H+ (R04725, EC 1.3.1.10). Catalysed by enoyl-[acyl-carrier protein] reductase I: LNP04_01570.
21) Dodecanoyl-[acyl-carrier protein] + Malonyl-[acyl-carrier protein] <=> 3-Oxotetradecanoyl-[acp]. Dodecanoyl-[acyl-carrier protein] + Malonyl-[acyl-carrier protein] <=> 3-Oxotetradecanoyl-[acp] + CO2 + Acyl-carrier protein (R04726, EC 2.3.1.179, 2.3.1.41). Catalysed by 3-oxoacyl-[acyl-carrier-protein] synthase I: LNP04_09660; 3-oxoacyl-[acyl-carrier-protein] synthase II: fabF, LNP04_09600.
22) 3-Oxotetradecanoyl-[acp] <=> (3R)-3-Hydroxytetradecanoyl-[acyl-carrier protein]. (3R)-3-Hydroxytetradecanoyl-[acyl-carrier protein] + NADP+ <=> 3-Oxotetradecanoyl-[acp] + NADPH + H+ (R04566, EC 1.1.1.100). Catalysed by 3-oxoacyl-[acyl-carrier protein] reductase: fabG, LNP04_11435.
23) (3R)-3-Hydroxytetradecanoyl-[acyl-carrier protein] <=> trans-Tetradec-2-enoyl-[acp]. (3R)-3-Hydroxytetradecanoyl-[acyl-carrier protein] <=> trans-Tetradec-2-enoyl-[acp] + H2O (R04568, EC 4.2.1.59). Catalysed by 3-hydroxyacyl-[acyl-carrier-protein] dehydratase: LNP04_09625; UDP-3-O-[3-hydroxymyristoyl] N-acetylglucosamine deacetylase / 3-hydroxyacyl-[acyl-carrier-protein] dehydratase: LNP04_06255.
24) trans-Tetradec-2-enoyl-[acp] <=> Tetradecanoyl-[acp]. Tetradecanoyl-[acp] + NAD+ <=> trans-Tetradec-2-enoyl-[acp] + NADH + H+ (R04966, EC 1.3.1.9). Catalysed by enoyl-[acyl-carrier protein] reductase I: LNP04_01570; enoyl-[acyl-carrier protein] reductase II: LNP04_05185. Alternatively: Tetradecanoyl-[acp] + NADP+ <=> trans-Tetradec-2-enoyl-[acp] + NADPH + H+ (R04967, EC 1.3.1.10). Catalysed by enoyl-[acyl-carrier protein] reductase I: LNP04_01570.
25) Tetradecanoyl-[acp] + Malonyl-[acyl-carrier protein] <=> 3-Oxohexadecanoyl-[acp]. Tetradecanoyl-[acp] + Malonyl-[acyl-carrier protein] <=> 3-Oxohexadecanoyl-[acp] + CO2 + Acyl-carrier protein (R04968, EC 2.3.1.179, 2.3.1.41). Catalysed by 3-oxoacyl-[acyl-carrier-protein] synthase I: LNP04_09660; 3-oxoacyl-[acyl-carrier-protein] synthase II: fabF, LNP04_09600.
26) 3-Oxohexadecanoyl-[acp] <=> (3R)-3-Hydroxypalmitoyl-[acyl-carrier protein]. (3R)-3-Hydroxypalmitoyl-[acyl-carrier protein] + NADP+ <=> 3-Oxohexadecanoyl-[acp] + NADPH + H+ (R04543, EC 1.1.1.100). Catalysed by 3-oxoacyl-[acyl-carrier protein] reductase: fabG, LNP04_11435.
27) (3R)-3-Hydroxypalmitoyl-[acyl-carrier protein] <=> trans-Hexadec-2-enoyl-[acp]. (3R)-3-Hydroxypalmitoyl-[acyl-carrier protein] <=> trans-Hexadec-2-enoyl-[acp] + H2O (R04544, EC 4.2.1.59). Catalysed by 3-hydroxyacyl-[acyl-carrier-protein] dehydratase: LNP04_09625; UDP-3-O-[3-hydroxymyristoyl] N-acetylglucosamine deacetylase / 3-hydroxyacyl-[acyl-carrier-protein] dehydratase: LNP04_06255.
28) trans-Hexadec-2-enoyl-[acp] <=> Hexadecanoyl-[acp]. Hexadecanoyl-[acp] + NAD+ <=> trans-Hexadec-2-enoyl-[acp] + NADH + H+ (R04969, EC 1.3.1.9). Catalysed by enoyl-[acyl-carrier protein] reductase I: LNP04_01570; enoyl-[acyl-carrier protein] reductase II: LNP04_05185. Alternatively: Hexadecanoyl-[acp] + NADP+ <=> trans-Hexadec-2-enoyl-[acp] + NADPH + H+ (R04970, EC 1.3.1.10). Catalysed by enoyl-[acyl-carrier protein] reductase I: LNP04_01570.

Citrate cycle (TCA cycle, Krebs cycle) (module M00009, complete in this genome):
1) Acetyl-CoA + Oxaloacetate <=> Citrate. Citrate + CoA <=> Acetyl-CoA + H2O + Oxaloacetate (R00351, EC 2.3.3.1). Catalysed by citrate synthase: LNP04_13575.
2) Citrate <=> Isocitrate. Citrate <=> cis-Aconitate + H2O (R01325, EC 4.2.1.3). Catalysed by aconitate hydratase: LNP04_09825; aconitate hydratase 2 / 2-methylisocitrate dehydratase: LNP04_09820. Then: Isocitrate <=> cis-Aconitate + H2O (R01900, EC 4.2.1.3). Catalysed by aconitate hydratase: LNP04_09825; aconitate hydratase 2 / 2-methylisocitrate dehydratase: LNP04_09820. Alternatively: Citrate <=> Isocitrate (R01324, EC 4.2.1.3). Catalysed by aconitate hydratase: LNP04_09825; aconitate hydratase 2 / 2-methylisocitrate dehydratase: LNP04_09820.
3) Isocitrate <=> 2-Oxoglutarate. Isocitrate + NADP+ <=> Oxalosuccinate + NADPH + H+ (R01899, EC 1.1.1.42). Catalysed by isocitrate dehydrogenase: LNP04_04285. Then: Oxalosuccinate <=> 2-Oxoglutarate + CO2 (R00268, EC 1.1.1.42). Catalysed by isocitrate dehydrogenase: LNP04_04285. Alternatively: Isocitrate + NADP+ <=> 2-Oxoglutarate + CO2 + NADPH + H+ (R00267, EC 1.1.1.42). Catalysed by isocitrate dehydrogenase: LNP04_04285.
4) 2-Oxoglutarate + Enzyme N6-(lipoyl)lysine => [Dihydrolipoyllysine-residue succinyltransferase] S-succinyldihydrolipoyllysine. 2-Oxoglutarate + Thiamin diphosphate <=> 3-Carboxy-1-hydroxypropyl-ThPP + CO2 (R00621, EC 1.2.4.2). Catalysed by 2-oxoglutarate dehydrogenase E1 component: LNP04_03255. Then: 3-Carboxy-1-hydroxypropyl-ThPP + Enzyme N6-(lipoyl)lysine <=> [Dihydrolipoyllysine-residue succinyltransferase] S-succinyldihydrolipoyllysine + Thiamin diphosphate (R03316, EC 1.2.4.2). Catalysed by 2-oxoglutarate dehydrogenase E1 component: LNP04_03255. Alternatively: 2-Oxoglutarate + Enzyme N6-(lipoyl)lysine <=> [Dihydrolipoyllysine-residue succinyltransferase] S-succinyldihydrolipoyllysine + CO2 (R01700, EC 1.2.4.2). Catalysed by 2-oxoglutarate dehydrogenase E1 component: LNP04_03255.
5) [Dihydrolipoyllysine-residue succinyltransferase] S-succinyldihydrolipoyllysine => Succinyl-CoA + Enzyme N6-(dihydrolipoyl)lysine. Succinyl-CoA + Enzyme N6-(dihydrolipoyl)lysine <=> CoA + [Dihydrolipoyllysine-residue succinyltransferase] S-succinyldihydrolipoyllysine (R02570, EC 2.3.1.61). Catalysed by 2-oxoglutarate dehydrogenase E2 component (dihydrolipoamide succinyltransferase): LNP04_03195, odhB (LNP04_03250).
6) Enzyme N6-(dihydrolipoyl)lysine <=> Enzyme N6-(lipoyl)lysine. Enzyme N6-(dihydrolipoyl)lysine + NAD+ <=> Enzyme N6-(lipoyl)lysine + NADH + H+ (R07618, EC 1.8.1.4). Catalysed by dihydrolipoyl dehydrogenase: lpdA (LNP04_03485), lpdA (LNP04_18030).
7) Succinyl-CoA <=> Succinate. ATP + Succinate + CoA <=> ADP + Orthophosphate + Succinyl-CoA (R00405, EC 6.2.1.5). Catalysed by succinyl-CoA synthetase alpha subunit: sucD (LNP04_06175); succinyl-CoA synthetase beta subunit: sucC (LNP04_14565).
8) Succinate <=> Fumarate. Quinone + Succinate <=> Hydroquinone + Fumarate (R02164, EC 1.3.5.1). Catalysed by succinate dehydrogenase flavoprotein subunit: LNP04_08610; succinate dehydrogenase iron-sulfur subunit: LNP04_08605; succinate dehydrogenase cytochrome b subunit: LNP04_08615.
9) Fumarate <=> (S)-Malate. (S)-Malate <=> Fumarate + H2O (R01082, EC 4.2.1.2). Catalysed by fumarate hydratase, class I: LNP04_10195; fumarate hydratase, class II: fumC (LNP04_10200).
10) (S)-Malate <=> Oxaloacetate. (S)-Malate + NAD+ <=> Oxaloacetate + NADH + H+ (R00342, EC 1.1.1.37). Catalysed by malate dehydrogenase: LNP04_05945. Alternatively: (S)-Malate + Quinone <=> Oxaloacetate + Hydroquinone (R00361, EC 1.1.5.4). Catalysed by malate dehydrogenase (quinone): mqo (LNP04_06515).

Tetrahydrofolate biosynthesis, GTP => THF (module M00126, complete in this genome):
1) GTP <=> Formamidopyrimidine nucleoside triphosphate. GTP + H2O <=> Formamidopyrimidine nucleoside triphosphate (R00428, EC 3.5.4.16). Catalysed by GTP cyclohydrolase IA: folE (LNP04_13820).
2) Formamidopyrimidine nucleoside triphosphate <=> 2,5-Diaminopyrimidine nucleoside triphosphate. Formamidopyrimidine nucleoside triphosphate + H2O <=> 2,5-Diaminopyrimidine nucleoside triphosphate + Formate (R05046, EC 3.5.4.16). Catalysed by GTP cyclohydrolase IA: folE.
3) 2,5-Diaminopyrimidine nucleoside triphosphate <=> 2,5-Diamino-6-(5'-triphosphoryl-3',4'-trihydroxy-2'-oxopentyl)-amino-4-oxopyrimidine (R05048, EC 3.5.4.16). Catalysed by GTP cyclohydrolase IA: folE.
4) 2,5-Diamino-6-(5'-triphosphoryl-3',4'-trihydroxy-2'-oxopentyl)-amino-4-oxopyrimidine <=> 7,8-Dihydroneopterin 3'-triphosphate. 7,8-Dihydroneopterin 3'-triphosphate + H2O <=> 2,5-Diamino-6-(5'-triphosphoryl-3',4'-trihydroxy-2'-oxopentyl)-amino-4-oxopyrimidine (R04639, EC 3.5.4.16). Catalysed by GTP cyclohydrolase IA: folE.
5) 7,8-Dihydroneopterin 3'-triphosphate <=> Dihydroneopterin phosphate. Reaction R04638. No gene is listed for this step.
6) Dihydroneopterin phosphate <=> 7,8-Dihydroneopterin. Reaction R04621. No gene is listed for this step.
Alternative to steps 5-6: 7,8-Dihydroneopterin 3'-triphosphate <=> 7,8-Dihydroneopterin. 7,8-Dihydroneopterin 3'-triphosphate + 3 H2O <=> 7,8-Dihydroneopterin + 3 Orthophosphate (R04620, EC 3.1.3.1). Catalysed by alkaline phosphatase: LNP04_18235.
7) 7,8-Dihydroneopterin <=> 6-(Hydroxymethyl)-7,8-dihydropterin. 7,8-Dihydroneopterin <=> Glycolaldehyde + 6-(Hydroxymethyl)-7,8-dihydropterin (R03504, EC 4.1.2.25). Catalysed by 7,8-dihydroneopterin aldolase/epimerase/oxygenase: folB (LNP04_07510).
8) 6-(Hydroxymethyl)-7,8-dihydropterin <=> 6-Hydroxymethyl-7,8-dihydropterin diphosphate. ATP + 6-(Hydroxymethyl)-7,8-dihydropterin <=> AMP + 6-Hydroxymethyl-7,8-dihydropterin diphosphate (R03503, EC 2.7.6.3). Catalysed by 2-amino-4-hydroxy-6-hydroxymethyldihydropteridine diphosphokinase: folK (LNP04_07350).
9) From the product of step 7: 6-(Hydroxymethyl)-7,8-dihydropterin <=> Dihydropteroate. 6-(Hydroxymethyl)-7,8-dihydropterin + 4-Aminobenzoate <=> Dihydropteroate + H2O (R03066, EC 2.5.1.15). Catalysed by dihydropteroate synthase: folP (LNP04_18550).
10) From the product of step 8: 6-Hydroxymethyl-7,8-dihydropterin diphosphate <=> Dihydropteroate. 6-Hydroxymethyl-7,8-dihydropterin diphosphate + 4-Aminobenzoate <=> Diphosphate + Dihydropteroate (R03067, EC 2.5.1.15). Catalysed by dihydropteroate synthase: folP.
11) Dihydropteroate <=> Dihydrofolate. ATP + Dihydropteroate + L-Glutamate <=> ADP + Orthophosphate + Dihydrofolate (R02237, EC 6.3.2.12, 6.3.2.17). Catalysed by dihydrofolate synthase / folylpolyglutamate synthase: LNP04_11495.
12) Dihydrofolate <=> Tetrahydrofolate. Tetrahydrofolate + NAD+ <=> Dihydrofolate + NADH + H+ (R00936, EC 1.5.1.3). Catalysed by dihydrofolate reductase: LNP04_07715. Alternatively: Tetrahydrofolate + NADP+ <=> Dihydrofolate + NADPH + H+ (R00939, EC 1.5.1.3). Catalysed by dihydrofolate reductase: LNP04_07715.

Pentose phosphate pathway (Pentose phosphate cycle) (module M00004, complete in this genome):
1) beta-D-Glucose 6-phosphate <=> D-Glucono-1,5-lactone 6-phosphate. beta-D-Glucose 6-phosphate + NADP+ <=> D-Glucono-1,5-lactone 6-phosphate + NADPH + H+ (R02736, EC 1.1.1.363, 1.1.1.49). Catalysed by glucose-6-phosphate 1-dehydrogenase: zwf (LNP04_03905). Alternatively: beta-D-Glucose 6-phosphate + NAD+ <=> D-Glucono-1,5-lactone 6-phosphate + NADH + H+ (R10907, EC 1.1.1.363). Catalysed by glucose-6-phosphate 1-dehydrogenase: zwf.
2) D-Glucono-1,5-lactone 6-phosphate <=> 6-Phospho-D-gluconate. D-Glucono-1,5-lactone 6-phosphate + H2O <=> 6-Phospho-D-gluconate (R02035, EC 3.1.1.31). Catalysed by 6-phosphogluconolactonase: pgl (LNP04_03900).
3) 6-Phospho-D-gluconate <=> D-Ribulose 5-phosphate. 6-Phospho-D-gluconate + NADP+ <=> D-Ribulose 5-phosphate + CO2 + NADPH + H+ (R01528, EC 1.1.1.44). Catalysed by 6-phosphogluconate dehydrogenase: gndA (LNP04_03910). Alternatively: 6-Phospho-D-gluconate + NAD+ <=> D-Ribulose 5-phosphate + CO2 + NADH + H+ (R10221, EC 1.1.1.343). Catalysed by 6-phosphogluconate dehydrogenase: gndA.
4) D-Ribulose 5-phosphate <=> D-Xylulose 5-phosphate (R01529, EC 5.1.3.1). Catalysed by ribulose-phosphate 3-epimerase: rpe (LNP04_01335).
5) From the product of step 3: D-Ribulose 5-phosphate <=> D-Ribose 5-phosphate. D-Ribose 5-phosphate <=> D-Ribulose 5-phosphate (R01056, EC 5.3.1.6). Catalysed by ribose 5-phosphate isomerase B: rpiB (LNP04_11260).
6) D-Ribose 5-phosphate + D-Xylulose 5-phosphate <=> Sedoheptulose 7-phosphate + D-Glyceraldehyde 3-phosphate. Sedoheptulose 7-phosphate + D-Glyceraldehyde 3-phosphate <=> D-Ribose 5-phosphate + D-Xylulose 5-phosphate (R01641, EC 2.2.1.1). Catalysed by transketolase: LNP04_00965, LNP04_00970, LNP04_15510, LNP04_15515.
7) Sedoheptulose 7-phosphate + D-Glyceraldehyde 3-phosphate <=> D-Erythrose 4-phosphate + D-Fructose 6-phosphate (R08575, EC 2.2.1.2). Catalysed by transaldolase: fsa (LNP04_00960), fsa (LNP04_02560).
8) D-Erythrose 4-phosphate + D-Xylulose 5-phosphate <=> D-Fructose 6-phosphate + D-Glyceraldehyde 3-phosphate. D-Fructose 6-phosphate + D-Glyceraldehyde 3-phosphate <=> D-Erythrose 4-phosphate + D-Xylulose 5-phosphate (R01067, EC 2.2.1.1). Catalysed by transketolase: LNP04_00965, LNP04_00970, LNP04_15510, LNP04_15515.
9) D-Fructose 6-phosphate <=> alpha-D-Glucose 6-phosphate. alpha-D-Glucose 6-phosphate <=> D-Fructose 6-phosphate (R13199, EC 5.3.1.9). Catalysed by glucose-6-phosphate isomerase: pgi (LNP04_10050).
10) alpha-D-Glucose 6-phosphate <=> beta-D-Glucose 6-phosphate (R02739, EC 5.3.1.9). Catalysed by glucose-6-phosphate isomerase: pgi.

De novo purine biosynthesis, PRPP + glutamine => IMP (module M00048, complete in this genome):
1) 5-Phospho-alpha-D-ribose 1-diphosphate + L-Glutamine <=> 5-Phosphoribosylamine. 5-Phosphoribosylamine + Diphosphate + L-Glutamate <=> L-Glutamine + 5-Phospho-alpha-D-ribose 1-diphosphate + H2O (R01072, EC 2.4.2.14). Catalysed by amidophosphoribosyltransferase: purF (LNP04_02055).
2) 5-Phosphoribosylamine <=> 5'-Phosphoribosylglycinamide. ATP + 5-Phosphoribosylamine + Glycine <=> ADP + Orthophosphate + 5'-Phosphoribosylglycinamide (R04144, EC 6.3.4.13). Catalysed by phosphoribosylamine---glycine ligase: purD (LNP04_00135).
3) 5'-Phosphoribosylglycinamide <=> 5'-Phosphoribosyl-N-formylglycinamide. 10-Formyltetrahydrofolate + 5'-Phosphoribosylglycinamide <=> Tetrahydrofolate + 5'-Phosphoribosyl-N-formylglycinamide (R04325, EC 2.1.2.2). Catalysed by phosphoribosylglycinamide formyltransferase 1: purN (LNP04_00125).
4) 5'-Phosphoribosyl-N-formylglycinamide <=> 2-(Formamido)-N1-(5'-phosphoribosyl)acetamidine. ATP + 5'-Phosphoribosyl-N-formylglycinamide + L-Glutamine + H2O <=> ADP + Orthophosphate + 2-(Formamido)-N1-(5'-phosphoribosyl)acetamidine + L-Glutamate (R04463, EC 6.3.5.3). Catalysed by phosphoribosylformylglycinamidine synthase: LNP04_04540.
5) 2-(Formamido)-N1-(5'-phosphoribosyl)acetamidine <=> Aminoimidazole ribotide. ATP + 2-(Formamido)-N1-(5'-phosphoribosyl)acetamidine <=> ADP + Orthophosphate + Aminoimidazole ribotide (R04208, EC 6.3.3.1). Catalysed by phosphoribosylformylglycinamidine cyclo-ligase: purM (LNP04_00120).
6) Aminoimidazole ribotide <=> 5-Carboxyamino-1-(5-phospho-D-ribosyl)imidazole. ATP + Aminoimidazole ribotide + HCO3- <=> ADP + Orthophosphate + 5-Carboxyamino-1-(5-phospho-D-ribosyl)imidazole (R07404, EC 6.3.4.18). Catalysed by 5-(carboxyamino)imidazole ribonucleotide synthase: LNP04_16345.
7) 5-Carboxyamino-1-(5-phospho-D-ribosyl)imidazole <=> 1-(5-Phospho-D-ribosyl)-5-amino-4-imidazolecarboxylate (R07405, EC 5.4.99.18). Catalysed by 5-(carboxyamino)imidazole ribonucleotide mutase: purE (LNP04_16370).
8) 1-(5-Phospho-D-ribosyl)-5-amino-4-imidazolecarboxylate <=> 1-(5'-Phosphoribosyl)-5-amino-4-(N-succinocarboxamide)-imidazole. ATP + 1-(5-Phospho-D-ribosyl)-5-amino-4-imidazolecarboxylate + L-Aspartate <=> ADP + Orthophosphate + 1-(5'-Phosphoribosyl)-5-amino-4-(N-succinocarboxamide)-imidazole (R04591, EC 6.3.2.6). Catalysed by phosphoribosylaminoimidazole-succinocarboxamide synthase: LNP04_02060.
9) 1-(5'-Phosphoribosyl)-5-amino-4-(N-succinocarboxamide)-imidazole <=> 1-(5'-Phosphoribosyl)-5-amino-4-imidazolecarboxamide. 1-(5'-Phosphoribosyl)-5-amino-4-(N-succinocarboxamide)-imidazole <=> Fumarate + 1-(5'-Phosphoribosyl)-5-amino-4-imidazolecarboxamide (R04559, EC 4.3.2.2). Catalysed by adenylosuccinate lyase: purB (LNP04_04550).
10) 1-(5'-Phosphoribosyl)-5-amino-4-imidazolecarboxamide <=> 1-(5'-Phosphoribosyl)-5-formamido-4-imidazolecarboxamide. 10-Formyltetrahydrofolate + 1-(5'-Phosphoribosyl)-5-amino-4-imidazolecarboxamide <=> Tetrahydrofolate + 1-(5'-Phosphoribosyl)-5-formamido-4-imidazolecarboxamide (R04560, EC 2.1.2.3). Catalysed by phosphoribosylaminoimidazolecarboxamide formyltransferase / IMP cyclohydrolase: purH (LNP04_00130).
11) 1-(5'-Phosphoribosyl)-5-formamido-4-imidazolecarboxamide <=> IMP. IMP + H2O <=> 1-(5'-Phosphoribosyl)-5-formamido-4-imidazolecarboxamide (R01127, EC 3.5.4.10). Catalysed by phosphoribosylaminoimidazolecarboxamide formyltransferase / IMP cyclohydrolase: purH.

Histidine biosynthesis, PRPP => histidine (module M00026, complete in this genome):
1) 5-Phospho-alpha-D-ribose 1-diphosphate <=> 1-(5-Phospho-D-ribosyl)-ATP. 1-(5-Phospho-D-ribosyl)-ATP + Diphosphate <=> ATP + 5-Phospho-alpha-D-ribose 1-diphosphate (R01071, EC 2.4.2.17). Catalysed by ATP phosphoribosyltransferase: hisG (LNP04_02180).
2) 1-(5-Phospho-D-ribosyl)-ATP <=> Phosphoribosyl-AMP. 1-(5-Phospho-D-ribosyl)-ATP + H2O <=> Phosphoribosyl-AMP + Diphosphate (R04035, EC 3.6.1.31). Catalysed by phosphoribosyl-AMP cyclohydrolase / phosphoribosyl-ATP pyrophosphohydrolase: hisIE (LNP04_02145).
3) Phosphoribosyl-AMP <=> 5-(5-Phospho-D-ribosylaminoformimino)-1-(5-phosphoribosyl)-imidazole-4-carboxamide. Phosphoribosyl-AMP + H2O <=> 5-(5-Phospho-D-ribosylaminoformimino)-1-(5-phosphoribosyl)-imidazole-4-carboxamide (R04037, EC 3.5.4.19). Catalysed by phosphoribosyl-AMP cyclohydrolase / phosphoribosyl-ATP pyrophosphohydrolase: hisIE.
4) 5-(5-Phospho-D-ribosylaminoformimino)-1-(5-phosphoribosyl)-imidazole-4-carboxamide <=> N-(5'-Phospho-D-1'-ribulosylformimino)-5-amino-1-(5''-phospho-D-ribosyl)-4-imidazolecarboxamide (R04640, EC 5.3.1.16). Catalysed by phosphoribosylformimino-5-aminoimidazole carboxamide ribotide isomerase: hisA (LNP04_02155).
5) N-(5'-Phospho-D-1'-ribulosylformimino)-5-amino-1-(5''-phospho-D-ribosyl)-4-imidazolecarboxamide <=> D-erythro-1-(Imidazol-4-yl)glycerol 3-phosphate. N-(5'-Phospho-D-1'-ribulosylformimino)-5-amino-1-(5''-phospho-D-ribosyl)-4-imidazolecarboxamide + L-Glutamine <=> D-erythro-1-(Imidazol-4-yl)glycerol 3-phosphate + 1-(5'-Phosphoribosyl)-5-amino-4-imidazolecarboxamide + L-Glutamate (R04558, EC 4.3.2.10). Catalysed by imidazole glycerol-phosphate synthase subunit HisF: hisF (LNP04_02150); imidazole glycerol-phosphate synthase subunit HisH: hisH (LNP04_02160).
6) D-erythro-1-(Imidazol-4-yl)glycerol 3-phosphate <=> 3-(Imidazol-4-yl)-2-oxopropyl phosphate. D-erythro-1-(Imidazol-4-yl)glycerol 3-phosphate <=> 3-(Imidazol-4-yl)-2-oxopropyl phosphate + H2O (R03457, EC 4.2.1.19). Catalysed by imidazoleglycerol-phosphate dehydratase / histidinol-phosphatase: hisB (LNP04_02165).
7) 3-(Imidazol-4-yl)-2-oxopropyl phosphate <=> L-Histidinol phosphate. L-Histidinol phosphate + 2-Oxoglutarate <=> 3-(Imidazol-4-yl)-2-oxopropyl phosphate + L-Glutamate (R03243, EC 2.6.1.9). Catalysed by histidinol-phosphate aminotransferase: hisC (LNP04_02170).
8) L-Histidinol phosphate <=> L-Histidinol. L-Histidinol phosphate + H2O <=> L-Histidinol + Orthophosphate (R03013, EC 3.1.3.15). Catalysed by imidazoleglycerol-phosphate dehydratase / histidinol-phosphatase: hisB.
9) L-Histidinol <=> L-Histidinal. L-Histidinol + NAD+ <=> L-Histidinal + NADH + H+ (R03012, EC 1.1.1.23). Catalysed by histidinol dehydrogenase: hisD (LNP04_02175).
10) L-Histidinal <=> L-Histidine. L-Histidinal + H2O + NAD+ <=> L-Histidine + NADH + H+ (R01163, EC 1.1.1.23). Catalysed by histidinol dehydrogenase: hisD.

Glycolysis (Embden-Meyerhof pathway), glucose => pyruvate (module M00001, complete in this genome):
1) alpha-D-Glucose <=> alpha-D-Glucose 6-phosphate. ATP + alpha-D-Glucose <=> ADP + alpha-D-Glucose 6-phosphate (R01786, EC 2.7.1.2). Catalysed by glucokinase: LNP04_04690; glucokinase: LNP04_10700.
2) alpha-D-Glucose 6-phosphate <=> D-Fructose 6-phosphate. Reaction R13199 (pgi), as in step 9 of module M00004.
3) D-Fructose 6-phosphate <=> D-Fructose 1,6-bisphosphate. ATP + D-Fructose 6-phosphate <=> ADP + D-Fructose 1,6-bisphosphate (R00756, EC 2.7.1.11). Catalysed by 6-phosphofructokinase 1: pfkA (LNP04_14620).
4) D-Fructose 1,6-bisphosphate <=> Glycerone phosphate + D-Glyceraldehyde 3-phosphate (R01068, EC 4.1.2.13). Catalysed by fructose-bisphosphate aldolase, class II: fbaA (LNP04_11615).
5) Glycerone phosphate <=> D-Glyceraldehyde 3-phosphate. D-Glyceraldehyde 3-phosphate <=> Glycerone phosphate (R01015, EC 5.3.1.1). Catalysed by triosephosphate isomerase (TIM): tpiA (LNP04_18525).
6) D-Glyceraldehyde 3-phosphate <=> 3-Phospho-D-glyceroyl phosphate. D-Glyceraldehyde 3-phosphate + Orthophosphate + NAD+ <=> 3-Phospho-D-glyceroyl phosphate + NADH + H+ (R01061, EC 1.2.1.12). Catalysed by glyceraldehyde 3-phosphate dehydrogenase (phosphorylating): gap (LNP04_14625).
7) 3-Phospho-D-glyceroyl phosphate <=> 3-Phospho-D-glycerate. ATP + 3-Phospho-D-glycerate <=> ADP + 3-Phospho-D-glyceroyl phosphate (R01512, EC 2.7.2.3). Catalysed by phosphoglycerate kinase: LNP04_11270.
8) 3-Phospho-D-glycerate <=> 2-Phospho-D-glycerate. 2-Phospho-D-glycerate <=> 3-Phospho-D-glycerate (R01518, EC 5.4.2.12). Catalysed by 2,3-bisphosphoglycerate-independent phosphoglycerate mutase: gpmI (LNP04_01825).
9) 2-Phospho-D-glycerate <=> Phosphoenolpyruvate. 2-Phospho-D-glycerate <=> Phosphoenolpyruvate + H2O (R00658, EC 4.2.1.11). Catalysed by enolase 1/2/3: eno (LNP04_13570).
10) Phosphoenolpyruvate <=> Pyruvate. ATP + Pyruvate <=> ADP + Phosphoenolpyruvate (R00200, EC 2.7.1.40). Catalysed by pyruvate kinase: pyk (LNP04_08525).

Heme biosynthesis, plants and bacteria, glutamate => heme (module M00121, complete in this genome):
1) L-Glutamate <=> L-Glutamyl-tRNA(Glu). tRNA(Glu) + L-Glutamate + ATP <=> L-Glutamyl-tRNA(Glu) + Diphosphate + AMP (R05578, EC 6.1.1.17, 6.1.1.24). Catalysed by glutamyl-tRNA synthetase: gltX (LNP04_09015).
2) L-Glutamyl-tRNA(Glu) <=> (S)-4-Amino-5-oxopentanoate. L-Glutamyl-tRNA(Glu) + NADPH + H+ <=> (S)-4-Amino-5-oxopentanoate + tRNA(Glu) + NADP+ (R04109, EC 1.2.1.70). Catalysed by glutamyl-tRNA reductase: hemA (LNP04_12130).
3) (S)-4-Amino-5-oxopentanoate <=> 5-Aminolevulinate. 5-Aminolevulinate <=> (S)-4-Amino-5-oxopentanoate (R02272, EC 5.4.3.8). Catalysed by glutamate-1-semialdehyde 2,1-aminomutase: hemL (LNP04_05735).
4) 5-Aminolevulinate <=> Porphobilinogen. 2 5-Aminolevulinate <=> Porphobilinogen + 2 H2O (R00036, EC 4.2.1.24). Catalysed by porphobilinogen synthase: hemB (LNP04_06150).
5) Porphobilinogen <=> Hydroxymethylbilane. 4 Porphobilinogen + H2O <=> Hydroxymethylbilane + 4 Ammonia (R00084, EC 2.5.1.61). Catalysed by hydroxymethylbilane synthase: hemC (LNP04_12125).
